One subsystem of Path2Models BMID000000142506, a genome-scale metabolic model of Neisseria meningitidis serogroup B (strain G2136): 5 reactions and 3 genes.
The model assigns no subsystems; reactions are grouped by the KEGG pathway of their KEGG reaction, so a group may be only a fragment of its pathway. Arrows are two-way because the pipeline did not curate directions.

1. L-Phenylalanine:2-oxoglutarate aminotransferase, EC 2.6.1.1, 2.6.1.24, 2.6.1.42, 2.6.1.5, 2.6.1.57, 2.6.1.58, 2.6.1.60, 2.6.1.7, 2.6.1.9
   2-oxoglutarate + L-phenylalanine <-> keto-phenylpyruvate + L-glutamate  (intracellular)
   Genes: NMBG2136_1554 or NMBG2136_1454

2. D-phenylalanine:acceptor oxidoreductase (deaminating), EC 1.4.99.1
   H2O + D-phenylalanine zwitterion + an oxidized electron acceptor <-> NH4(+) + keto-phenylpyruvate + AH2  (intracellular)
   Genes: NMBG2136_0172

3. L-phenylalanine:NAD+ oxidoreductase (deaminating), EC 1.4.1.20, 1.4.1.9
   H2O + NAD(+) + L-phenylalanine <-> H(+) + NADH(2-) + NH4(+) + keto-phenylpyruvate  (intracellular)
   Genes: NMBG2136_1454 or NMBG2136_1554

4. L-Phenylalanine:oxygen oxidoreductase (deaminating), EC 1.4.3.2
   H2O + dioxygen + L-phenylalanine <-> NH4(+) + keto-phenylpyruvate + hydrogen peroxide  (intracellular)
   Genes: NMBG2136_1454 or NMBG2136_1554

5. L-phenylalanine:pyruvate aminotransferase, EC 2.6.1.58
   pyruvate + L-phenylalanine <-> keto-phenylpyruvate + L-alanine zwitterion  (intracellular)
   Genes: NMBG2136_1454 or NMBG2136_1554

Subsystem: Phenylalanine metabolism